2702.173 (emmamglass/bacterialvaginosis_interactions): Vitamin B6 metabolism
Organism: Gardnerella vaginalis
3 reactions and 2 genes.
The model file names no subsystems; reactions are grouped by the subsystem or pathway that their identifiers have in BiGG, VMH, KEGG or MetaCyc, so a group may be only a fragment of its pathway.
Identifiers like gva:HMPREF0424_1019 are KEGG genes, often of other species, which seem to stand in for this genome's matching genes.

1. O-Phospho-4-hydroxy-L-threonine phospho-lyase (adding water), EC 4.2.3.1
   4-(Phosphonooxy)-threonine + H2O => 4-Hydroxy-L-threonine + Phosphate  (cytosol)
   Genes: gva:HMPREF0424_1019

2. PYRIDOXINE-4-DEHYDROGENASE-RXN, EC 1.1.1.65
   Pyridoxol + NADP <=> Pyridoxal + NADPH + H+  (cytosol)
   Genes: gva:HMPREF0424_0214

3. ATP:pyridoxal 5'-phosphotransferase, EC 2.7.1.35
   ATP + Pyridoxal <=> ADP + Pyridoxal phosphate + H+  (cytosol)